A KEGG organism pathway
Organism: Oceanobacillus zhaokaii (Prokaryotes > Bacteria > Bacilli > Oceanobacillus)
Derived from the reference map by orthology, which does not show that the pathway is active here.

[Reaction sequence 1 (genes listed for only part of it)]
Step 1: Catechol => 2-Hydroxymuconate semialdehyde. Catechol + Oxygen <=> 2-Hydroxymuconate semialdehyde (R00816, EC 1.13.11.2). Catalysed by catechol 2,3-dioxygenase: CUC15_03715; catechol 2,3-dioxygenase: CUC15_02010, CUC15_04985.
Step 2: 2-Hydroxymuconate semialdehyde => 2-Hydroxymuconate. 2-Hydroxymuconate semialdehyde + NAD+ + H2O <=> 2-Hydroxymuconate + NADH + H+ (R02762, EC 1.2.1.85). Catalysed by aminomuconate-semialdehyde/2-hydroxymuconate-6-semialdehyde dehydrogenase: CUC15_03665.
Step 3: 2-Hydroxymuconate <=> gamma-Oxalocrotonate (R03966, EC 5.3.2.6). Catalysed by 4-oxalocrotonate tautomerase: CUC15_03690.
Step 4: gamma-Oxalocrotonate => 2-Hydroxy-2,4-pentadienoate. gamma-Oxalocrotonate <=> 2-Hydroxy-2,4-pentadienoate + CO2 (R02602, EC 4.1.1.77). Catalysed by 2-oxo-3-hexenedioate decarboxylase: CUC15_03685.
Step 5: 2-Hydroxy-2,4-pentadienoate => 4-Hydroxy-2-oxopentanoate. 2-Hydroxy-2,4-pentadienoate + H2O <=> 4-Hydroxy-2-oxopentanoate (R02601, EC 4.2.1.80). Catalysed by 2-keto-4-pentenoate hydratase: CUC15_03670.
Step 6: 4-Hydroxy-2-oxopentanoate => Pyruvate + Acetaldehyde. Acetaldehyde + Pyruvate <=> 4-Hydroxy-2-oxopentanoate (R00750, EC 4.1.3.39). Catalysed by 4-hydroxy 2-oxovalerate aldolase: dmpG (CUC15_03680), CUC15_04785.
Step 7: Acetaldehyde => Acetyl-CoA. Acetaldehyde + CoA + NAD+ <=> Acetyl-CoA + NADH + H+ (R00228, EC 1.2.1.10). Catalysed by acetaldehyde/propanal dehydrogenase: CUC15_03675.
Step 8: New starting compound: 4-Methylcatechol => 2-Hydroxy-5-methyl-cis,cis-muconic semialdehyde. 4-Methylcatechol + Oxygen <=> 2-Hydroxy-5-methyl-cis,cis-muconic semialdehyde (R05295, EC 1.13.11.2). Catalysed by catechol 2,3-dioxygenase: CUC15_03715; catechol 2,3-dioxygenase: CUC15_02010, CUC15_04985.
Step 9: 2-Hydroxy-5-methyl-cis,cis-muconic semialdehyde => 2-Hydroxy-5-methyl-cis,cis-muconate. 2-Hydroxy-5-methyl-cis,cis-muconic semialdehyde + NAD+ + H2O <=> 2-Hydroxy-5-methyl-cis,cis-muconate + NADH + H+ (R05353, EC 1.2.1.85). Catalysed by aminomuconate-semialdehyde/2-hydroxymuconate-6-semialdehyde dehydrogenase: CUC15_03665.
Step 10: 2-Hydroxy-5-methyl-cis,cis-muconate <=> 2-Oxo-5-methyl-cis-muconate (R05389, EC 5.3.2.6). Catalysed by 4-oxalocrotonate tautomerase: CUC15_03690.
Step 11: 2-Oxo-5-methyl-cis-muconate => 2-Hydroxy-cis-hex-2,4-dienoate. 2-Oxo-5-methyl-cis-muconate <=> 2-Hydroxy-cis-hex-2,4-dienoate + CO2 (R05374, EC 4.1.1.77). Catalysed by 2-oxo-3-hexenedioate decarboxylase: CUC15_03685.
Step 12: 2-Hydroxy-cis-hex-2,4-dienoate => 4-Hydroxy-2-oxohexanoic acid. Reaction R05864. No gene is listed for this step.
Step 13: 4-Hydroxy-2-oxohexanoic acid => Pyruvate + Propanal. Reaction R05298. No gene is listed for this step.
Step 14: Propanal => Propanoyl-CoA. Propanal + NAD+ + CoA <=> Propanoyl-CoA + NADH + H+ (R09097, EC 1.2.1.87). Catalysed by acetaldehyde/propanal dehydrogenase: CUC15_03675.

[Further reactions]
trans-Cinnamate => cis-3-(3-Carboxyethenyl)-3,5-cyclohexadiene-1,2-diol. trans-Cinnamate + Oxygen + NADH + H+ <=> cis-3-(3-Carboxyethenyl)-3,5-cyclohexadiene-1,2-diol + NAD+ (R06783, EC 1.14.12.19). Catalysed by 3-phenylpropionate/trans-cinnamate dioxygenase ferredoxin reductase component: CUC15_04770; 3-phenylpropionate/trans-cinnamate dioxygenase ferredoxin component: CUC15_04765.
p-Cumate => cis-2,3-Dihydroxy-2,3-dihydro-p-cumate. p-Cumate + Oxygen + NADH + H+ <=> cis-2,3-Dihydroxy-2,3-dihydro-p-cumate + NAD+ (R05247, EC 1.14.12.25). Catalysed by p-cumate 2,3-dioxygenase subunit alpha: CUC15_03700; p-cumate 2,3-dioxygenase subunit beta: CUC15_03705.
2,3-Dihydroxytoluene => 2-Hydroxy-6-keto-2,4-heptadienoate. 2,3-Dihydroxytoluene + Oxygen <=> 2-Hydroxy-6-keto-2,4-heptadienoate (R04089, EC 1.13.11.2). Catalysed by catechol 2,3-dioxygenase: CUC15_03715; catechol 2,3-dioxygenase: CUC15_02010, CUC15_04985.
4-Hydroxyphenylacetate => 3,4-Dihydroxyphenylacetate. 4-Hydroxyphenylacetate + Oxygen + NADH + H+ <=> 3,4-Dihydroxyphenylacetate + NAD+ + H2O (R02698, EC 1.14.14.9). Catalysed by 4-hydroxyphenylacetate 3-monooxygenase: hpaB (CUC15_07490).
3-Vinylcatechol => 2-Hydroxy-6-oxoocta-2,4,7-trienoate. 3-Vinylcatechol + Oxygen <=> 2-Hydroxy-6-oxoocta-2,4,7-trienoate (R05404, EC 1.13.11.2). Catalysed by catechol 2,3-dioxygenase: CUC15_03715; catechol 2,3-dioxygenase: CUC15_02010, CUC15_04985.
Phenylpropanoate => cis-3-(Carboxy-ethyl)-3,5-cyclo-hexadiene-1,2-diol. Phenylpropanoate + Oxygen + NADH + H+ <=> cis-3-(Carboxy-ethyl)-3,5-cyclo-hexadiene-1,2-diol + NAD+ (R06782, EC 1.14.12.19). Catalysed by 3-phenylpropionate/trans-cinnamate dioxygenase ferredoxin reductase component: CUC15_04770; 3-phenylpropionate/trans-cinnamate dioxygenase ferredoxin component: CUC15_04765.
1-Hydroxymethylnaphthalene => 1-Naphthaldehyde. 1-Hydroxymethylnaphthalene + NAD+ <=> 1-Naphthaldehyde + NADH + H+ (R06917, EC 1.1.1.1). Catalysed by S-(hydroxymethyl)glutathione dehydrogenase / alcohol dehydrogenase: CUC15_03610, CUC15_07745, CUC15_13285; alcohol dehydrogenase, propanol-preferring: CUC15_05850.
(2-Naphthyl)methanol => 2-Naphthaldehyde. (2-Naphthyl)methanol + NAD+ <=> 2-Naphthaldehyde + NADH + H+ (R06927, EC 1.1.1.1). Catalysed by S-(hydroxymethyl)glutathione dehydrogenase / alcohol dehydrogenase: CUC15_03610, CUC15_07745, CUC15_13285; alcohol dehydrogenase, propanol-preferring: CUC15_05850.

The pathway described above: Degradation of aromatic compounds - Oceanobacillus zhaokaii
KEGG pathway ocn01220
Class: Pathway map

[Modules complete in this genome]
Catechol meta-cleavage, catechol => acetyl-CoA / 4-methylcatechol => propanoyl-CoA (M00569)
